Glyoxylate and dicarboxylate metabolism in Enterococcus faecium Aus0004
Subsystem of 1155766.14 (emmamglass/PATHGENN), a genome-scale metabolic model of Enterococcus faecium Aus0004. It holds 8 reactions and 11 genes.
The model file names no subsystems; reactions are grouped by the subsystem or pathway that their identifiers have in BiGG, VMH, KEGG or MetaCyc, so a group may be only a fragment of its pathway.
Identifiers like efc:EFAU004_00253 are KEGG genes, often of other species, which seem to stand in for this genome's matching genes.

reaction | equation | compartment | EC | gene rule | PMID
rxn18964_c: 2-Keto-4-Hydroxyglutaric Aldolase | 4-Hydroxy-2-oxoglutarate <=> Glyoxalate + Pyruvate | cytosol | 4.1.3.16, 4.1.3.42 | efc:EFAU004_00253 | -
rxn34300_c: Glycolate dehydrogenase (NAD) | NAD + Glycolate <=> NADH + Glyoxalate + H+ | cytosol | 1.1.1.26, 1.1.1.29, 1.1.99.14 | tex:Teth514_1080 or hpel:HZS54_15730 | -
rxn35247_c: Phosphoglycolate Phosphatase, Glyoxysomal | 2-Phosphoglycolate + H2O => Glycolate + Phosphate | cytosol | 3.1.3.18 | lsj:LSJ_1548c or ruk:A4V00_10210 | -
rxn30763_c: (3R)-3-Hydroxybutanoyl-CoA hydro-lyase | (R)-3-Hydroxybutanoyl-CoA <=> Crotonyl-CoA + H2O | cytosol | 4.2.1.55 | efc:EFAU004_01552 | -
rxn19763_c: Aminomethyltransferase | NAD + Glycine + Tetrahydrofolate <=> NADH + CO2 + NH3 + 5-10-Methylenetetrahydrofolate | cytosol | 1.4.4.2, 1.8.1.4, 2.1.2.10 | efc:EFAU004_00556 or efc:EFAU004_01091 | -
rxn01305_c: 1,2-Ethanediol:Nad+ Oxidoreductase | 1,2-Ethanediol + NAD <=> Glycolaldehyde + NADH + H+ | cytosol | 1.1.1.77 | efc:EFAU004_00251 | -
rxn01015_c: Hydroxypyruvate Aldose-Ketose-Isomerase | Hydroxypyruvate <=> Tartronate semialdehyde | cytosol | 5.3.1.22 | meku:HUW50_15890 | -
rxn31381_c: CAT | 2 H2O2 => 2 H2O + O2 | cytosol | 1.11.1.21, 1.11.1.6 | rsa:RSal33209_0845 | -